Transport in an organism or community that the file does not name (part 1 of 2)
Subsystem of SRR9219957.asm1 (Gibbons-Lab/2021_microbiome_course_data), a genome-scale metabolic model of an organism or community that the file does not name. It holds 193 reactions and 175 genes.
The model file names no subsystems; reactions are grouped by the subsystem or pathway that their identifiers have in BiGG, VMH, KEGG or MetaCyc, so a group may be only a fragment of its pathway.

1. 2 hydroxy 3 methylbutanoate transport
   2 hydroxy 3 methyl butanoate [cytosol] + H+ [cytosol] → 2 hydroxy 3 methyl butanoate [extracellular space] + H+ [extracellular space]

2. 2 hydroxy 3 methylpentanoate transport
   2 hydroxy 3 methyl pentanoate [cytosol] + H+ [cytosol] → 2 hydroxy 3 methyl pentanoate [extracellular space] + H+ [extracellular space]

3. 2  hydroxymethyl phenol transport inout via proton symport
   2 Hydroxymethyl phenol [extracellular space] + H+ [extracellular space] ⇌ 2 Hydroxymethyl phenol [cytosol] + H+ [cytosol]

4. 2 Phosphoglycolate transport inout via proton symport
   2-Phosphoglycolate [extracellular space] + H+ [extracellular space] ⇌ 2-Phosphoglycolate [cytosol] + H+ [cytosol]

5. 3  AMP transport inout via proton symport
   3 AMP [extracellular space] + H+ [extracellular space] → 3 AMP [cytosol] + H+ [cytosol]

6. 3  CMP transport in via proton symport
   3 CMP [extracellular space] + H+ [extracellular space] → 3 CMP [cytosol] + H+ [cytosol]

7. 3 methylbutanoic acid transport H symport
   3 methylbutanoic acid [cytosol] + H+ [cytosol] ⇌ 3 methylbutanoic acid [extracellular space] + H+ [extracellular space]

8. 3  UMP transport in via proton symport
   3 UMP [extracellular space] + H+ [extracellular space] → 3 UMP [cytosol] + H+ [cytosol]

9. Trans-4-Hydroxy-L-proline transport (transport mechanism unknown - evidence from biolog data)
   Trans 4 Hydroxy L proline [extracellular space] ⇌ Trans 4 Hydroxy L proline [cytosol]

10. 5-Dehydro-D-gluconate transport (transport mechanism unknown - evidence from biolog data)
   5-Dehydro-D-gluconate [extracellular space] ⇌ 5-Dehydro-D-gluconate [cytosol]

11. 5 Methylthio D ribose transport inout via proton symport
   5-Methylthio-D-ribose [extracellular space] + H+ [extracellular space] → 5-Methylthio-D-ribose [cytosol] + H+ [cytosol]

12. L arabinitol transport via passive diffusion
   L Arabinitol [extracellular space] ⇌ L Arabinitol [cytosol]

13. N-Acetyl-D-glucosamine transport via PEP:Pyr PTS
   N-Acetyl-D-glucosamine [extracellular space] + Phosphoenolpyruvate [cytosol] → N-Acetyl-D-glucosamine 6-phosphate [cytosol] + Pyruvate [cytosol]
   Genes: k141_58_246 or (k141_23_7 and k141_23_8) or (k141_23_7 and k141_23_8 and k141_44_123)

14. Galactose transport via PTS
   D-Galactose [extracellular space] + Phosphoenolpyruvate [cytosol] ⇌ D-Galactose 6-phosphate [cytosol] + Pyruvate [cytosol]
   Genes: k141_23_7 and k141_23_8 and k141_34_46 and k141_34_47

15. Lactose transport via PEP:Pyr PTS
   Lactose [extracellular space] + Phosphoenolpyruvate [cytosol] ⇌ Lactose-6-phosphate [cytosol] + Pyruvate [cytosol]
   Genes: k141_34_46 and k141_34_47

16. Adenosine transport in via proton symport
   Adenosine [extracellular space] + H+ [extracellular space] → Adenosine [cytosol] + H+ [cytosol]
   Genes: k141_31_48

17. Dipeptide transport via ABC system ala-gln
   Ala-Gln [extracellular space] + ATP [cytosol] + H2O [cytosol] → ADP [cytosol] + Ala-Gln [cytosol] + H+ [cytosol] + Phosphate [cytosol]
   Genes: k141_15_4

18. Dipeptide transport via ABC system ala-gly
   L-alanylglycine [extracellular space] + ATP [cytosol] + H2O [cytosol] → ADP [cytosol] + L-alanylglycine [cytosol] + H+ [cytosol] + Phosphate [cytosol]
   Genes: k141_15_4

19. Dipeptide transport via ABC system ala-his
   Ala-His [extracellular space] + ATP [cytosol] + H2O [cytosol] → ADP [cytosol] + Ala-His [cytosol] + H+ [cytosol] + Phosphate [cytosol]
   Genes: k141_15_4

20. Dipeptide transport via ABC system ala-leu
   Ala-Leu [extracellular space] + ATP [cytosol] + H2O [cytosol] → ADP [cytosol] + Ala-Leu [cytosol] + H+ [cytosol] + Phosphate [cytosol]
   Genes: k141_15_4

21. Dipeptide transport via ABC system ala-thr
   Ala-L-Thr-L [extracellular space] + ATP [cytosol] + H2O [cytosol] → ADP [cytosol] + Ala-L-Thr-L [cytosol] + H+ [cytosol] + Phosphate [cytosol]
   Genes: k141_15_4

22. L-alanine transport via ABC system
   L-Alanine [extracellular space] + ATP [cytosol] + H2O [cytosol] → ADP [cytosol] + L-Alanine [cytosol] + H+ [cytosol] + Phosphate [cytosol]
   Genes: k141_10_3 or k141_23_27 or k141_27_77 or k141_27_78 or k141_44_17 or (k141_35_94 and k141_36_118)

23. Arbutin transport via PEPPyr PTS
   Arbutin [extracellular space] + Phosphoenolpyruvate [cytosol] → Arbutin 6-phosphate [cytosol] + Pyruvate [cytosol]
   Genes: (k141_23_7 and k141_23_8) or (k141_23_8 and k141_58_294) or (k141_23_7 and k141_23_8 and k141_58_246)

24. L-arabinose transport via ABC system, EC 3.6.3.17
   L-Arabinose [extracellular space] + ATP [cytosol] + H2O [cytosol] → ADP [cytosol] + L-Arabinose [cytosol] + H+ [cytosol] + Phosphate [cytosol]
   Genes: k141_54_108 and k141_58_49

25. L-arabinose transport via proton symport
   L-Arabinose [extracellular space] + H+ [extracellular space] → L-Arabinose [cytosol] + H+ [cytosol]
   Genes: k141_2_26 or k141_58_49

26. Arginineornithine antiporter
   L-Arginine [extracellular space] + L Ornithine [cytosol] ⇌ L-Arginine [cytosol] + L Ornithine [extracellular space]
   Genes: k141_58_297

27. L-ascorbate transport via PEP:Pyr PTS
   L-Ascorbate [extracellular space] + Phosphoenolpyruvate [cytosol] → L-ascorbate-6-phosphate [cytosol] + Pyruvate [cytosol]
   Genes: k141_23_7 and k141_23_8

28. L-aspartate transport via ABC system, EC 3.6.3.21
   L-Aspartate [extracellular space] + ATP [cytosol] + H2O [cytosol] → ADP [cytosol] + L-Aspartate [cytosol] + H+ [cytosol] + Phosphate [cytosol]
   Genes: k141_10_3 or k141_23_27 or k141_27_77 or k141_27_78 or k141_44_17 or (k141_23_28 and k141_44_16) or (k141_8_12 and k141_8_13 and k141_8_15)

29. L aspartate reversible transport via proton symport
   L-Aspartate [extracellular space] + H+ [extracellular space] → L-Aspartate [cytosol] + H+ [cytosol]
   Genes: k141_54_10

30. Beta Alanine transport in via proton symport
   Beta-Alanine [extracellular space] + H+ [extracellular space] → Beta-Alanine [cytosol] + H+ [cytosol]
   Genes: k141_58_282

31. Biotin ABC transporter
   ATP [cytosol] + Biotin [extracellular space] + H2O [cytosol] → ADP [cytosol] + Biotin [cytosol] + H+ [cytosol] + Phosphate [cytosol]
   Genes: k141_44_37 and k141_44_85 and k141_44_86 and k141_44_87

32. Calcium efflux  via ABC system, EC 3.6.3.8
   ATP [cytosol] + Calcium [cytosol] + H2O [cytosol] → ADP [cytosol] + Calcium [extracellular space] + H+ [cytosol] + Phosphate [cytosol]
   Genes: k141_22_103 or k141_22_122 or k141_27_134

33. Cadmium transport out via ABC system, EC 3.6.3.3, 3.6.3.46
   ATP [cytosol] + Cadmium [cytosol] + H2O [cytosol] → ADP [cytosol] + Cadmium [extracellular space] + H+ [cytosol] + Phosphate [cytosol]
   Genes: k141_34_137 or k141_34_142 or k141_41_29

34. Cellobiose transport via ATP transporter
   ATP [cytosol] + Cellobiose [extracellular space] + H2O [cytosol] → ADP [cytosol] + Cellobiose [cytosol] + H+ [cytosol] + Phosphate [cytosol]
   Genes: k141_44_67 or k141_57_94

35. Methanethiol diffusion
   Methanethiol [extracellular space] ⇌ Methanethiol [cytosol]

36. L-cysteine transport via ABC system, EC 3.6.3.21
   ATP [cytosol] + L-Cysteine [extracellular space] + H2O [cytosol] → ADP [cytosol] + L-Cysteine [cytosol] + H+ [cytosol] + Phosphate [cytosol]
   Genes: k141_10_3 or k141_23_27 or k141_27_77 or k141_27_78 or k141_44_17 or (k141_23_27 and k141_27_76 and k141_44_17)

37. Cytidine transport in via proton symport
   Cytidine [extracellular space] + H+ [extracellular space] → Cytidine [cytosol] + H+ [cytosol]
   Genes: k141_31_48

38. Major Facilitator(MFS) TCDB:2.A.1.14.6
   Chloride [extracellular space] ⇌ Chloride [cytosol]
   Genes: k141_58_27

39. D-alanine transport via proton symport
   D-Alanine [extracellular space] + H+ [extracellular space] → D-Alanine [cytosol] + H+ [cytosol]
   Genes: k141_18_32 or k141_44_18

40. Dodecanoate transport via proton symport
   Dodecanoate (n-C12:0) [periplasm] + H+ [periplasm] → Dodecanoate (n-C12:0) [cytosol] + H+ [cytosol]

41. Dextrin transport in via proton symport
   Dextrin [extracellular space] + H+ [extracellular space] → Dextrin [cytosol] + H+ [cytosol]

42. Dihydroxyacetone transport via facilitated diffusion
   Dihydroxyacetone [extracellular space] ⇌ Dihydroxyacetone [cytosol]
   Genes: k141_54_54

43. Dipeptide transport via ABC system  ala asp
   Ala L asp L [extracellular space] + ATP [cytosol] + H2O [cytosol] → ADP [cytosol] + Ala L asp L [cytosol] + H+ [cytosol] + Phosphate [cytosol]
   Genes: k141_15_4 or (k141_27_66 and k141_27_67 and k141_27_68 and k141_27_70)

44. Dipeptide transport via ABC system  gly glu
   ATP [cytosol] + Gly glu L [extracellular space] + H2O [cytosol] → ADP [cytosol] + Gly glu L [cytosol] + H+ [cytosol] + Phosphate [cytosol]
   Genes: k141_15_4 or (k141_27_66 and k141_27_67 and k141_27_68 and k141_27_70)

45. Dipeptide transport via ABC system  met ala
   ATP [cytosol] + H2O [cytosol] + Met L ala L C8H16N2O3S [extracellular space] → ADP [cytosol] + H+ [cytosol] + Met L ala L C8H16N2O3S [cytosol] + Phosphate [cytosol]
   Genes: k141_15_4 or (k141_27_66 and k141_27_67 and k141_27_68 and k141_27_70)

46. Dipeptide transport via ABC system  gly asp
   ATP [cytosol] + Gly asp L [extracellular space] + H2O [cytosol] → ADP [cytosol] + Gly asp L [cytosol] + H+ [cytosol] + Phosphate [cytosol]
   Genes: k141_15_4 or (k141_27_66 and k141_27_67 and k141_27_68 and k141_27_70)

47. Dipeptide transport via ABC system  gly pro L
   ATP [cytosol] + Gly pro L C7H12N2O3 [extracellular space] + H2O [cytosol] → ADP [cytosol] + Gly pro L C7H12N2O3 [cytosol] + H+ [cytosol] + Phosphate [cytosol]
   Genes: k141_15_4 or (k141_27_66 and k141_27_67 and k141_27_68 and k141_27_70)

48. Dipeptide transport via ABC system  cgly
   ATP [cytosol] + Cys Gly [extracellular space] + H2O [cytosol] → ADP [cytosol] + Cys Gly [cytosol] + H+ [cytosol] + Phosphate [cytosol]
   Genes: k141_15_4 or (k141_27_66 and k141_27_67 and k141_27_68 and k141_27_70)

49. Dipeptide transport via ABC system  ala glu
   Ala L glu L [extracellular space] + ATP [cytosol] + H2O [cytosol] → ADP [cytosol] + Ala L glu L [cytosol] + H+ [cytosol] + Phosphate [cytosol]
   Genes: k141_15_4 or (k141_27_66 and k141_27_67 and k141_27_68 and k141_27_70)

50. Dipeptide transport via ABC system  gly asn
   ATP [cytosol] + Gly asn L [extracellular space] + H2O [cytosol] → ADP [cytosol] + Gly asn L [cytosol] + H+ [cytosol] + Phosphate [cytosol]
   Genes: k141_15_4 or (k141_27_66 and k141_27_67 and k141_27_68 and k141_27_70)

51. 5-Deoxy-D-ribose transport by diffusion
   5'-deoxyribose [cytosol] → 5'-deoxyribose [extracellular space]

52. D-serine transport via proton symport
   H+ [extracellular space] + D-Serine [extracellular space] → H+ [cytosol] + D-Serine [cytosol]
   Genes: k141_18_32 or k141_44_18

53. Iron (II) transport via ABC system
   ATP [cytosol] + Fe2+ [extracellular space] + H2O [cytosol] → ADP [cytosol] + Fe2+ [cytosol] + H+ [cytosol] + Phosphate [cytosol]
   Genes: k141_44_53 or k141_44_54 or k141_44_55 or k141_44_56 or k141_58_118 or (k141_58_117 and k141_58_118) or (k141_44_53 and k141_7_88 and k141_7_89) or (k141_7_88 and k141_7_89 and k141_7_90) or (k141_44_53 and k141_7_88 and k141_7_89 and k141_7_90)

54. Iron transport from ferric-dicitrate via ABC system
   ATP [cytosol] + Fe(III)dicitrate [extracellular space] + H2O [cytosol] → ADP [cytosol] + 2 Citrate [cytosol] + Iron (Fe3+) [cytosol] + H+ [cytosol] + Phosphate [cytosol]
   Genes: k141_7_88 and k141_7_89

55. Citrate transport via acetate antiport
   Acetate [extracellular space] + Citrate [cytosol] → Acetate [cytosol] + Citrate [extracellular space]
   Genes: k141_35_115

56. Iron  III  dicitrate transport via ABC system
   ATP [cytosol] + 2 Citrate [extracellular space] + Iron (Fe3+) [extracellular space] + H2O [cytosol] → ADP [cytosol] + 2 Citrate [cytosol] + Iron (Fe3+) [cytosol] + H+ [cytosol] + Phosphate [cytosol]
   Genes: k141_36_42 or k141_7_89 or (k141_7_88 and k141_7_89)

57. Iron (III) transport via ABC system, EC 3.6.3.30
   ATP [cytosol] + Iron (Fe3+) [extracellular space] + H2O [cytosol] → ADP [cytosol] + Iron (Fe3+) [cytosol] + H+ [cytosol] + Phosphate [cytosol]
   Genes: k141_18_31 or k141_36_42 or k141_44_56 or k141_58_332 or k141_7_89 or (k141_18_31 and k141_44_56) or (k141_18_31 and k141_7_89) or (k141_36_42 and k141_44_56) or (k141_36_42 and k141_7_89) or (k141_44_55 and k141_57_94) or (k141_7_88 and k141_7_90 and k141_7_91)

58. Formate transport in via proton symport
   Formate [extracellular space] + H+ [extracellular space] → Formate [cytosol] + H+ [cytosol]
   Genes: k141_58_248

59. D-fructose transport via PEP:Pyr PTS
   D-Fructose [extracellular space] + Phosphoenolpyruvate [cytosol] → D-Fructose 1-phosphate [cytosol] + Pyruvate [cytosol]
   Genes: k141_57_29 or k141_58_22 or (k141_22_130 and k141_58_102) or (k141_35_154 and k141_58_102) or (k141_23_7 and k141_23_8 and k141_57_29) or (k141_23_7 and k141_23_8 and k141_57_30) or (k141_23_7 and k141_23_8 and k141_57_31) or (k141_23_7 and k141_23_8 and k141_58_22) or (k141_27_33 and k141_27_34 and k141_27_35) or (k141_27_33 and k141_27_34 and k141_57_28) or (k141_27_33 and k141_27_34 and k141_58_225) or (k141_27_34 and k141_57_29 and k141_57_31) or (k141_23_7 and k141_23_8 and k141_57_29 and k141_57_30 and k141_57_31)

60. L-Fucose transport (transport mechanism unknown - evidence from biolog data)
   L-Fucose [extracellular space] ⇌ L-Fucose [cytosol]

61. Fumarate reversible transport via symport
   Fumarate [extracellular space] + H+ [extracellular space] → Fumarate [cytosol] + H+ [cytosol]
   Genes: k141_58_69

62. Galactitol transport via PEP:Pyr PTS
   Galactitol [extracellular space] + Phosphoenolpyruvate [cytosol] → Galactitol 1-phosphate [cytosol] + Pyruvate [cytosol]
   Genes: (k141_23_7 and k141_23_8) or (k141_36_101 and k141_36_102) or (k141_36_102 and k141_36_103) or (k141_23_7 and k141_23_8 and k141_36_101 and k141_36_102)

63. D-Galacturonate transport (transport mechanism unknown - evidence from biolog data)
   D-Galacturonate [extracellular space] ⇌ D-Galacturonate [cytosol]

64. D-galacturonate transport via proton symport, reversible
   D-Galacturonate [extracellular space] + H+ [extracellular space] → D-Galacturonate [cytosol] + H+ [cytosol]
   Genes: k141_54_11

65. D galactose transport in via proton symport
   D-Galactose [extracellular space] + H+ [extracellular space] → D-Galactose [cytosol] + H+ [cytosol]
   Genes: k141_18_40

66. D-glucosamine transport via PEP:Pyr PTS
   D-Glucosamine [extracellular space] + Phosphoenolpyruvate [cytosol] → D-Glucosamine 6-phosphate [cytosol] + Pyruvate [cytosol]
   Genes: k141_44_28 or k141_58_246 or (k141_23_7 and k141_23_8) or (k141_23_7 and k141_23_8 and k141_44_123)

67. D gluconate transport via proton symport
   D Gluconate [extracellular space] + H+ [extracellular space] → D Gluconate [cytosol] + H+ [cytosol]

68. D-glucuronate transport via proton symport, reversible
   D-Glucuronate [extracellular space] + H+ [extracellular space] → D-Glucuronate [cytosol] + H+ [cytosol]
   Genes: k141_54_11 or k141_58_242

69. D-glucose transport via ABC system, EC 3.6.3.17
   ATP [cytosol] + D-Glucose [extracellular space] + H2O [cytosol] → ADP [cytosol] + D-Glucose [cytosol] + H+ [cytosol] + Phosphate [cytosol]
   Genes: k141_18_15 or k141_27_46 or (k141_18_16 and k141_27_46 and k141_58_264)

70. D-glucose transport via PEP:Pyr PTS
   D-Glucose [extracellular space] + Phosphoenolpyruvate [cytosol] → D-Glucose 6-phosphate [cytosol] + Pyruvate [cytosol]
   Genes: k141_58_246 or (k141_23_7 and k141_23_8 and k141_44_123) or (k141_23_7 and k141_23_8 and k141_57_29) or (k141_23_7 and k141_23_8 and k141_57_30) or (k141_23_7 and k141_23_8 and k141_57_31) or (k141_18_11 and k141_23_7 and k141_23_8 and k141_44_123)

71. L-glutamine transport via ABC system, EC 3.6.3.21
   ATP [cytosol] + L-Glutamine [extracellular space] + H2O [cytosol] → ADP [cytosol] + L-Glutamine [cytosol] + H+ [cytosol] + Phosphate [cytosol]
   Genes: k141_10_3 or k141_23_27 or k141_27_230 or k141_27_77 or k141_27_78 or k141_44_17 or (k141_10_3 and k141_10_4) or (k141_10_4 and k141_23_28) or (k141_8_12 and k141_8_13 and k141_8_14 and k141_8_15)

72. Glucan transport via ATP transporter
   ATP [cytosol] + Beta-1,3/1,4-glucan (Barley, n=6, Glc beta1->3,4 Glc) [extracellular space] + H2O [cytosol] → ADP [cytosol] + Beta-1,3/1,4-glucan (Barley, n=6, Glc beta1->3,4 Glc) [cytosol] + H+ [cytosol] + Phosphate [cytosol]

73. Glucan transport via ATP transporter
   ATP [cytosol] + Beta-1,3/1,4-glucan (Barley, n=4, Glc beta1->3,4 Glc) [extracellular space] + H2O [cytosol] → ADP [cytosol] + Beta-1,3/1,4-glucan (Barley, n=4, Glc beta1->3,4 Glc) [cytosol] + H+ [cytosol] + Phosphate [cytosol]

74. L-glutamate transport via ABC system, EC 3.6.3.21
   ATP [cytosol] + L-Glutamate [extracellular space] + H2O [cytosol] → ADP [cytosol] + L-Glutamate [cytosol] + H+ [cytosol] + Phosphate [cytosol]
   Genes: k141_10_3 or k141_23_27 or k141_27_77 or k141_27_78 or k141_44_17 or (k141_23_27 and k141_23_28) or (k141_23_28 and k141_44_16) or (k141_8_12 and k141_8_13 and k141_8_15)

75. L glutamate transport via proton symport  reversible
   L-Glutamate [extracellular space] + H+ [extracellular space] → L-Glutamate [cytosol] + H+ [cytosol]
   Genes: k141_54_10

76. Na+/glutamate symport
   L-Glutamate [extracellular space] + Sodium [extracellular space] → L-Glutamate [cytosol] + Sodium [cytosol]
   Genes: k141_34_29 or k141_54_10 or k141_58_69

77. Glycine betaine transport via ABC system
   ATP [cytosol] + Glycine betaine [extracellular space] + H2O [cytosol] → ADP [cytosol] + Glycine betaine [cytosol] + H+ [cytosol] + Phosphate [cytosol]
   Genes: k141_22_9 or (k141_22_10 and k141_22_9) or (k141_58_121 and k141_58_122) or (k141_22_10 and k141_22_9 and k141_58_121)

78. Sn-Glycerol 3-phosphate transport via ABC system, EC 3.6.3.20
   ATP [cytosol] + Glycerol 3-phosphate [extracellular space] + H2O [cytosol] → ADP [cytosol] + Glycerol 3-phosphate [cytosol] + H+ [cytosol] + Phosphate [cytosol]
   Genes: (k141_18_15 and k141_27_46) or (k141_18_16 and k141_58_264 and k141_58_266)

79. Gly-Cys ABC transporters
   ATP [cytosol] + Gly-Cys [extracellular space] + H2O [cytosol] → ADP [cytosol] + Gly-Cys [cytosol] + Phosphate [cytosol]
   Genes: k141_15_4

80. Dipeptide transport via ABC system gly-gln
   ATP [cytosol] + Gly-Gln [extracellular space] + H2O [cytosol] → ADP [cytosol] + Gly-Gln [cytosol] + H+ [cytosol] + Phosphate [cytosol]
   Genes: k141_15_4

81. Tripeptide transport
   ATP [cytosol] + Glycine-glycine-glutamine tripeptide [extracellular space] + H2O [cytosol] → ADP [cytosol] + Glycine-glycine-glutamine tripeptide [cytosol] + H+ [cytosol] + Phosphate [cytosol]
   Genes: k141_15_4

82. Gly-Leu ABC transporters
   ATP [cytosol] + Gly-Leu [extracellular space] + H2O [cytosol] → ADP [cytosol] + Gly-Leu [cytosol] + Phosphate [cytosol]
   Genes: k141_15_4

83. Dipeptide transport via ABC system gly-met
   ATP [cytosol] + Gly-Met [extracellular space] + H2O [cytosol] → ADP [cytosol] + Gly-Met [cytosol] + H+ [cytosol] + Phosphate [cytosol]
   Genes: k141_15_4

84. Gly-Phe ABC transporters
   ATP [cytosol] + Gly-Phe [extracellular space] + H2O [cytosol] → ADP [cytosol] + Gly-Phe [cytosol] + Phosphate [cytosol]
   Genes: k141_15_4

85. Gly-Try ABC transporters
   ATP [cytosol] + Gly-Tyr [extracellular space] + H2O [cytosol] → ADP [cytosol] + Gly-Tyr [cytosol] + Phosphate [cytosol]
   Genes: k141_15_4

86. Glycine transport via ABC system
   ATP [cytosol] + Glycine [periplasm] + H2O [cytosol] → ADP [cytosol] + Glycine [cytosol] + H+ [cytosol] + Phosphate [cytosol]
   Genes: (k141_10_3 and k141_23_27) or (k141_35_94 and k141_65_16)

87. Glutathione transport
   ATP [cytosol] + Reduced glutathione [extracellular space] + H2O [cytosol] → ADP [cytosol] + Reduced glutathione [cytosol] + H+ [cytosol] + Phosphate [cytosol]
   Genes: k141_44_69 or k141_44_71 or (k141_23_27 and k141_23_28) or (k141_23_27 and k141_44_17)

88. H2s transport (diffusion)
   Hydrogen sulfide [cytosol] ⇌ Hydrogen sulfide [extracellular space]
   Genes: none (spontaneous)

89. L-histidine transport via ABC system, EC 3.6.3.21
   ATP [cytosol] + H2O [cytosol] + L-Histidine [extracellular space] → ADP [cytosol] + H+ [cytosol] + L-Histidine [cytosol] + Phosphate [cytosol]
   Genes: k141_10_3 or k141_23_27 or k141_27_77 or k141_27_78 or k141_44_17 or k141_8_14

90. Hydroquinone transport inout via proton symport
   H+ [extracellular space] + Hydroquinone [extracellular space] ⇌ H+ [cytosol] + Hydroquinone [cytosol]

91. L-isoleucine transport via ABC system
   ATP [cytosol] + H2O [cytosol] + L-Isoleucine [extracellular space] → ADP [cytosol] + H+ [cytosol] + L-Isoleucine [cytosol] + Phosphate [cytosol]
   Genes: k141_10_3 or k141_23_27 or k141_27_77 or k141_27_78 or k141_44_17 or (k141_35_94 and k141_36_118)

92. L isoleucine reversible transport via proton symport
   H+ [extracellular space] + L-Isoleucine [extracellular space] → H+ [cytosol] + L-Isoleucine [cytosol]
   Genes: k141_44_19 or k141_7_32

93. Myo-Inositol transport (transport mechanism unknown - evidence from biolog data)
   Myo-Inositol [extracellular space] ⇌ Myo-Inositol [cytosol]

94. Inositol transport in via ABC transport
   ATP [cytosol] + H2O [cytosol] + Myo-Inositol [extracellular space] → ADP [cytosol] + H+ [cytosol] + Myo-Inositol [cytosol] + Phosphate [cytosol]
   Genes: k141_27_46 and k141_31_19

95. Inosine transport in via proton symport
   H+ [extracellular space] + Inosine [extracellular space] → H+ [cytosol] + Inosine [cytosol]
   Genes: k141_31_48

96. Lactose transport via ABC system (import)
   ATP [cytosol] + H2O [cytosol] + Lactose [extracellular space] → ADP [cytosol] + H+ [cytosol] + Lactose [cytosol] + Phosphate [cytosol]
   Genes: k141_18_15 or (k141_18_16 and k141_7_20) or (k141_44_68 and k141_44_71)

97. L-leucine transport via ABC system
   ATP [cytosol] + H2O [cytosol] + L-Leucine [extracellular space] → ADP [cytosol] + H+ [cytosol] + L-Leucine [cytosol] + Phosphate [cytosol]
   Genes: k141_10_3 or k141_23_27 or k141_27_77 or k141_27_78 or k141_44_17 or (k141_35_94 and k141_36_118)

98. L-leucine transport in via sodium symport
   L-Leucine [periplasm] + Sodium [periplasm] ⇌ L-Leucine [cytosol] + Sodium [cytosol]
   Genes: k141_44_19

99. L leucine reversible transport via proton symport
   H+ [extracellular space] + L-Leucine [extracellular space] → H+ [cytosol] + L-Leucine [cytosol]
   Genes: k141_18_10 or k141_44_19 or k141_7_32

100. Lipoate transport via proton symport
   H+ [extracellular space] + Lipoate [extracellular space] → H+ [cytosol] + Lipoate [cytosol]
   Genes: k141_57_16